Serratia_liquefaciens_S45_bc45_testmultiplegenomes (TheMEMOLab/SalmonMicrobialGenomeAtlas_SMGA): Starch and sucrose metabolism
Organism: Serratia liquefaciens
20 reactions and 15 genes.

reaction | equation | compartment | EC | gene rule | PMID
2DOXG6PP: 2-Deoxy-D-glucose 6-phosphate phosphohydrolase | 2-Deoxy-D-glucose 6-phosphate + H2O <=> 2-deoxy-D-glucose + H+ + phosphate | cytosol | 3.1.3.68 | Serratia_liquefaciens_S45_bc45__testmultiplegenomes.RAST.CDS.4987 | -
BGLA: 1,4-beta-D-Glucan glucohydrolase | cellobiose + H2O => 2 D-glucose | cytosol | 3.2.1.21, 3.2.1.74 | Serratia_liquefaciens_S45_bc45__testmultiplegenomes.RAST.CDS.451 | -
MLTP4: Maltose phosphorylase | Maltose + phosphate <=> beta D-Glucose 1-phosphate + D-glucose | cytosol | - | Serratia_liquefaciens_S45_bc45__testmultiplegenomes.RAST.CDS.2199 | -
MALT6PH: maltose-6-phosphate hydrolase | H2O + Maltose 6-phosphate => D-Glucose 6-phosphate + D-glucose | cytosol | - | Serratia_liquefaciens_S45_bc45__testmultiplegenomes.RAST.CDS.5097 | -
TRE6PS: alpha,alpha-trehalose-phosphate synthase (UDP-forming) | D-Glucose 6-phosphate + UDPglucose => H+ + alpha,alpha-Trehalose 6-phosphate + UDP | cytosol | 2.4.1.15 | Serratia_liquefaciens_S45_bc45__testmultiplegenomes.RAST.CDS.1346 | -
TRE6PH: trehalose-6-phosphate hydrolase | H2O + alpha,alpha-Trehalose 6-phosphate => D-Glucose 6-phosphate + D-glucose | cytosol | 3.2.1.122, 3.2.1.93 | Serratia_liquefaciens_S45_bc45__testmultiplegenomes.RAST.CDS.1444 | -
UDPGP: UDPglucose Pyrophosphohydrolase | H2O + UDPglucose => D-Glucose 1-phosphate + 2 H+ + UMP | cytosol | 3.6.1.45, 3.6.1.8, 3.6.1.9 | Serratia_liquefaciens_S45_bc45__testmultiplegenomes.RAST.CDS.751 or Serratia_liquefaciens_S45_bc45__testmultiplegenomes.RAST.CDS.752 | -
MLTP1: Maltodextrin phosphorylase (maltopentaose) | maltopentaose + phosphate <=> D-Glucose 1-phosphate + Maltotetraose | cytosol | 2.4.1.1 | Serratia_liquefaciens_S45_bc45__testmultiplegenomes.RAST.CDS.2199 or Serratia_liquefaciens_S45_bc45__testmultiplegenomes.RAST.CDS.2217 | -
MLTP2: Maltodextrin phosphorylase (maltohexaose) | Maltohexaose + phosphate <=> D-Glucose 1-phosphate + maltopentaose | cytosol | 2.4.1.1 | Serratia_liquefaciens_S45_bc45__testmultiplegenomes.RAST.CDS.2199 or Serratia_liquefaciens_S45_bc45__testmultiplegenomes.RAST.CDS.2217 | -
MLTP3: Maltodextrin phosphorylase (maltoheptaose) | maltoheptaose + phosphate <=> D-Glucose 1-phosphate + Maltohexaose | cytosol | 2.4.1.1 | Serratia_liquefaciens_S45_bc45__testmultiplegenomes.RAST.CDS.2217 | -
AMALT4: Amylomaltase (maltohexaose) | Maltose + Maltohexaose => D-glucose + maltoheptaose | cytosol | 2.4.1.25 | Serratia_liquefaciens_S45_bc45__testmultiplegenomes.RAST.CDS.2218 | -
MLTG4: Maltodextrin glucosidase (maltohexaose) | H2O + Maltohexaose => D-glucose + maltopentaose | cytosol | 3.2.1.20 | Serratia_liquefaciens_S45_bc45__testmultiplegenomes.RAST.CDS.2383 or Serratia_liquefaciens_S45_bc45__testmultiplegenomes.RAST.CDS.856 | -
AMALT3: Amylomaltase (maltopentaose) | Maltose + maltopentaose => D-glucose + Maltohexaose | cytosol | 2.4.1.25 | Serratia_liquefaciens_S45_bc45__testmultiplegenomes.RAST.CDS.2218 | -
MLTG3: Maltodextrin glucosidase (maltopentaose) | H2O + maltopentaose => D-glucose + Maltotetraose | cytosol | 3.2.1.20, 3.2.1.74 | Serratia_liquefaciens_S45_bc45__testmultiplegenomes.RAST.CDS.856 or Serratia_liquefaciens_S45_bc45__testmultiplegenomes.RAST.CDS.2383 | -
AMALT2: Amylomaltase (maltotetraose) | Maltose + Maltotetraose => D-glucose + maltopentaose | cytosol | 2.4.1.25 | Serratia_liquefaciens_S45_bc45__testmultiplegenomes.RAST.CDS.2218 | -
MLTP5: maltodextrin phosphorylase | Maltotetraose + phosphate => D-Glucose 1-phosphate + maltotriose | cytosol | - | Serratia_liquefaciens_S45_bc45__testmultiplegenomes.RAST.CDS.2199 or Serratia_liquefaciens_S45_bc45__testmultiplegenomes.RAST.CDS.2217 | -
AMALT1: Amylomaltase (maltotriose) | Maltose + maltotriose => D-glucose + Maltotetraose | cytosol | 2.4.1.25 | Serratia_liquefaciens_S45_bc45__testmultiplegenomes.RAST.CDS.2218 | -
MLTG1: Maltodextrin Glucosidase (Maltotriose) | H2O + maltotriose => D-glucose + Maltose | cytosol | 3.2.1.20 | Serratia_liquefaciens_S45_bc45__testmultiplegenomes.RAST.CDS.856 or Serratia_liquefaciens_S45_bc45__testmultiplegenomes.RAST.CDS.2383 | -
MALT: Alpha-Glucosidase | H2O + Maltose => 2 D-glucose | cytosol | 3.2.1.20 | (Serratia_liquefaciens_S45_bc45__testmultiplegenomes.RAST.CDS.2383 or Serratia_liquefaciens_S45_bc45__testmultiplegenomes.RAST.CDS.856) or (Serratia_liquefaciens_S45_bc45__testmultiplegenomes.RAST.CDS.4534 or Serratia_liquefaciens_S45_bc45__testmultiplegenomes.RAST.CDS.3218) | -
MALTATr: maltose O-acetyltransferase | Acetyl-CoA + Maltose <=> Acetyl-maltose + CoA | cytosol | 2.3.1.79 | Serratia_liquefaciens_S45_bc45__testmultiplegenomes.RAST.CDS.2415 | -

Genes: Serratia_liquefaciens_S45_bc45__testmultiplegenomes.RAST.CDS.4987, Serratia_liquefaciens_S45_bc45__testmultiplegenomes.RAST.CDS.2218, Serratia_liquefaciens_S45_bc45__testmultiplegenomes.RAST.CDS.451, Serratia_liquefaciens_S45_bc45__testmultiplegenomes.RAST.CDS.2383, Serratia_liquefaciens_S45_bc45__testmultiplegenomes.RAST.CDS.856, Serratia_liquefaciens_S45_bc45__testmultiplegenomes.RAST.CDS.4534, Serratia_liquefaciens_S45_bc45__testmultiplegenomes.RAST.CDS.3218, Serratia_liquefaciens_S45_bc45__testmultiplegenomes.RAST.CDS.5097, Serratia_liquefaciens_S45_bc45__testmultiplegenomes.RAST.CDS.2415, Serratia_liquefaciens_S45_bc45__testmultiplegenomes.RAST.CDS.2199, Serratia_liquefaciens_S45_bc45__testmultiplegenomes.RAST.CDS.2217, Serratia_liquefaciens_S45_bc45__testmultiplegenomes.RAST.CDS.1444, Serratia_liquefaciens_S45_bc45__testmultiplegenomes.RAST.CDS.1346, Serratia_liquefaciens_S45_bc45__testmultiplegenomes.RAST.CDS.751, Serratia_liquefaciens_S45_bc45__testmultiplegenomes.RAST.CDS.752